leucopelargonidin and leucocyanidin biosynthesis in Stanieria cyanosphaera
Subsystem of Stanieria-Cyanosphaera (paromita98/RECONSTRUCTION-OF-GENOME-SCALE-METABOLIC-MODEL), a genome-scale metabolic model of Stanieria cyanosphaera. It holds 5 reactions and 1 gene.

- NADP + cis-3,4-Leucopelargonidin <=> H+ + NADPH + Aromadendrin in the cytosol. cis-3,4-leucopelargonidin:NADP+ 4-oxidoreductase (EC 1.1.1.219), encoded by NC_019748_1_3128387_3129316.
- NADP + Resivit <=> H+ + NADPH + Taxifolin in the cytosol. leucocyanidin:NADP+ 4-oxidoreductase (EC 1.1.1.219), encoded by NC_019748_1_3128387_3129316.
- NADP + Leucodelphinidin <=> H+ + NADPH + Ampelopsin in the cytosol. leucodelphinidin:NADP+ 4-oxidoreductase (EC 1.1.1.219), encoded by NC_019748_1_3128387_3129316.
- NADP + 5-Deoxyleucopelargonidin <=> H+ + NADPH + Garbanzol in the cytosol. 5-deoxyleucopelargonidin:NADP+ 4-oxidoreductase (EC 1.1.1.219), encoded by NC_019748_1_3128387_3129316.
- NADP + Fisetinin-3,4-diol <=> H+ + NADPH + Fustin in the cytosol. 5-deoxyleucocyanidin:NADP+ 4-oxidoreductase (EC 1.1.1.219), encoded by NC_019748_1_3128387_3129316.